Fatty Acid Degradation in Streptococcus pyogenes STAB901
Subsystem of 1440772.3 (emmamglass/PATHGENN), a genome-scale metabolic model of Streptococcus pyogenes STAB901. It holds 3 reactions and 8 genes.
The model file names no subsystems; reactions are grouped by the subsystem or pathway that their identifiers have in BiGG, VMH, KEGG or MetaCyc, so a group may be only a fragment of its pathway.
The model names genes by KEGG entries, such as spyo:STAB901_00385. These are probably homologs, not this organism's own genes.

1. primary_alcohol:NAD+ oxidoreductase (rxn05871_c), EC 1.1.1.1, 1.1.1.71
   1-Alcohol + NAD ⇌ RCHO + NADH + H+  (cytosol)
   Genes: spyo:STAB901_00385 or std:SPPN_10495 or spyo:STAB901_00380

2. Acetyl-Coa C-Acyltransferase, Putative / 3-Ketoacyl-Coa Thiolase, Putative (rxn31210_c), EC 2.3.1.9
   2 Acetyl-CoA ⇌ CoA + Acetoacetyl-CoA  (cytosol)
   Genes: spyo:STAB901_02430 or sph:MGAS10270_Spy1461 or spy:SPy_1637 or spy:SPy_0140

3. Probable Enoyl-Coa Hydratase/Isomerase (rxn34630_c), EC 4.2.1.-, 4.2.1.17, 4.2.1.55
   Crotonyl-CoA + H2O ⇌ (S)-3-Hydroxybutyryl-CoA  (cytosol)
   Genes: dex:HWD60_13890